# Biosynthesis of secondary metabolites - Ostrinia furnacalis (Asian corn borer) (part 2 of 2)
KEGG pathway ofu01110
Organism: Ostrinia furnacalis (Asian corn borer) (Eukaryotes > Animals > Insects > Lepidoptera)
Derived from the reference map by orthology, which does not show that the pathway is active here.

## Further reactions
Phosphatidate <=> 1-Acyl-sn-glycerol 3-phosphate. Phosphatidate + CoA <=> 1-Acyl-sn-glycerol 3-phosphate + Acyl-CoA (R02241, EC 2.3.1.51). Catalysed by lysophosphatidate acyltransferase: 114359344, 114360039, 114360162, Agpat1 (114364581); lysocardiolipin and lysophospholipid acyltransferase: 114366099; lysophosphatidic acid acyltransferase / lysophosphatidylinositol acyltransferase: 114359468.
1,2-Diacyl-sn-glycerol <=> Phosphatidate. ATP + 1,2-Diacyl-sn-glycerol <=> ADP + Phosphatidate (R02240, EC 2.7.1.107). Catalysed by diacylglycerol kinase (ATP): rdgA (114351169), Dgkepsilon (114353692), 114356834, 114362141, Dgk (114362717).
Links Triacylglycerol and 1,2-Diacyl-sn-glycerol. Triacylglycerol + CoA <=> 1,2-Diacyl-sn-glycerol + Acyl-CoA (R02251, EC 2.3.1.20). Catalysed by diacylglycerol O-acyltransferase 1: mdy (114352013).
Phosphatidylcholine <=> (9Z,12Z,15Z)-Octadecatrienoic acid. Phosphatidylcholine + H2O <=> 1-Acyl-sn-glycero-3-phosphocholine + (9Z,12Z,15Z)-Octadecatrienoic acid (R07859, EC 3.1.1.4). Catalysed by secretory phospholipase A2: 114350435, 114353010, GXIVsPLA2 (114354494), 114362987; phospholipase B1, membrane-associated: 114357804; calcium-independent phospholipase A2: iPLA2-VIA (114351029).
Phosphatidylethanolamine <=> 1,2-Diacyl-sn-glycerol. Phosphatidylethanolamine + H2O <=> 1,2-Diacyl-sn-glycerol + Ethanolamine phosphate (R02052, EC 3.1.4.62). Catalysed by sphingomyelin synthase / ceramide phosphoethanolamine synthase / phosphatidylethanolamine phospholipase C: 114357749; ceramide phosphoethanolamine synthase / phosphatidylethanolamine phospholipase C: 114353327.
Phosphatidylethanolamine <=> 1,2-Diacyl-sn-glycerol. CDP-ethanolamine + 1,2-Diacyl-sn-glycerol <=> CMP + Phosphatidylethanolamine (R02057, EC 2.7.8.1). Catalysed by ethanolaminephosphotransferase: 114354177, 114358013, 114361603; choline/ethanolamine phosphotransferase: bbc (114357747).
ADP <=> ATP. ATP + NDP <=> ADP + Nucleoside triphosphate (R00331, EC 2.7.4.6). Catalysed by nucleoside-diphosphate kinase: awd (114359127), nmdyn-D7 (114365759), 114365775, 114365858.
L-Ornithine <=> L-Glutamate 5-semialdehyde. L-Ornithine + 2-Oxoglutarate <=> L-Glutamate 5-semialdehyde + L-Glutamate (R00667, EC 2.6.1.13). Catalysed by ornithine--oxo-acid transaminase: Oat (114351914).
L-Glutamate 5-semialdehyde <=> L-Glutamyl 5-phosphate. L-Glutamate 5-semialdehyde + Orthophosphate + NADP+ <=> L-Glutamyl 5-phosphate + NADPH + H+ (R03313, EC 1.2.1.41). Catalysed by delta-1-pyrroline-5-carboxylate synthetase: P5CS.
L-Ornithine <=> Putrescine. L-Ornithine <=> Putrescine + CO2 (R00670, EC 4.1.1.17). Catalysed by ornithine decarboxylase: 114357227.
S-Adenosylmethioninamine + Putrescine <=> Spermidine. S-Adenosylmethioninamine + Putrescine <=> 5'-Methylthioadenosine + Spermidine (R01920, EC 2.5.1.16). Catalysed by spermidine synthase: SpdS (114358190).
sn-Glycerol 3-phosphate <=> Glycerone phosphate. sn-Glycerol 3-phosphate + NAD+ <=> Glycerone phosphate + NADH + H+ (R00842, EC 1.1.1.8). Catalysed by glycerol-3-phosphate dehydrogenase (NAD+): Gpdh1 (114360941).
sn-Glycerol 3-phosphate <=> Glycerone phosphate. sn-Glycerol 3-phosphate + FAD <=> Glycerone phosphate + FADH2 (R00848, EC 1.1.5.3). Catalysed by glycerol-3-phosphate dehydrogenase: 114349548.
sn-Glycerol 3-phosphate <=> 1-Acyl-sn-glycerol 3-phosphate. sn-Glycerol 3-phosphate + Acyl-CoA <=> 1-Acyl-sn-glycerol 3-phosphate + CoA (R00851, EC 2.3.1.15). Catalysed by glycerol-3-phosphate O-acyltransferase 1/2: mino (114351290); glycerol-3-phosphate O-acyltransferase 3/4: Gpat4 (114361441).
D-Ribulose 5-phosphate <=> D-Xylulose 5-phosphate (R01529, EC 5.1.3.1). Catalysed by ribulose-phosphate 3-epimerase: Rpe (114363997).
4-Hydroxy-3-polyprenylbenzoate <=> 3,4-Dihydroxy-5-polyprenylbenzoate. 4-Hydroxy-3-polyprenylbenzoate + 2 Reduced [2Fe-2S] ferredoxin + Oxygen + 2 H+ <=> 3,4-Dihydroxy-5-polyprenylbenzoate + 2 Oxidized [2Fe-2S] ferredoxin + H2O (R08770, EC 1.14.15.45). Catalysed by 4-hydroxy-3-polyprenylbenzoate 5-hydroxylase / 2-methoxy-6-polyprenylphenol 4-hydroxylase: Coq6 (114352587).
3,4-Dihydroxy-5-polyprenylbenzoate <=> 3-Methoxy-4-hydroxy-5-polyprenylbenzoate. 3,4-Dihydroxy-5-polyprenylbenzoate + S-Adenosyl-L-methionine <=> 3-Methoxy-4-hydroxy-5-polyprenylbenzoate + S-Adenosyl-L-homocysteine (R08771, EC 2.1.1.114). Catalysed by polyprenyldihydroxybenzoate methyltransferase / 3-demethylubiquinol 3-O-methyltransferase: 114359903, 114359904.
3-Methoxy-4-hydroxy-5-polyprenylbenzoate <=> 2-Polyprenyl-6-methoxyphenol. 3-Methoxy-4-hydroxy-5-polyprenylbenzoate <=> 2-Polyprenyl-6-methoxyphenol + CO2 (R08772, EC 4.1.1.130). Catalysed by 4-hydroxy-3-methoxy-5-polyprenylbenzoate decarboxylase: Coq4 (114359510).
2-Polyprenyl-6-methoxyphenol <=> 2-Polyprenyl-6-methoxy-1,4-benzoquinone. 2-Polyprenyl-6-methoxyphenol + Oxygen <=> 2-Polyprenyl-6-methoxy-1,4-benzoquinone + H2O (R08773, EC 1.14.13.-). Catalysed by 4-hydroxy-3-polyprenylbenzoate 5-hydroxylase / 2-methoxy-6-polyprenylphenol 4-hydroxylase: Coq6.
2-Polyprenyl-6-methoxy-1,4-benzoquinone <=> 2-Polyprenyl-3-methyl-6-methoxy-1,4-benzoquinone. 2-Polyprenyl-6-methoxy-1,4-benzoquinone + S-Adenosyl-L-methionine <=> 2-Polyprenyl-3-methyl-6-methoxy-1,4-benzoquinone + S-Adenosyl-L-homocysteine (R08774). Catalysed by 2-methoxy-6-polyprenyl-1,4-benzoquinol methylase: Coq5.
2-Polyprenyl-3-methyl-6-methoxy-1,4-benzoquinone <=> 2-Polyprenyl-3-methyl-5-hydroxy-6-methoxy-1,4-benzoquinone. 2-Polyprenyl-3-methyl-6-methoxy-1,4-benzoquinone + Reduced acceptor + Oxygen <=> 2-Polyprenyl-3-methyl-5-hydroxy-6-methoxy-1,4-benzoquinone + Acceptor + H2O (R08775, EC 1.14.13.-). Catalysed by 3-demethoxyubiquinol 3-hydroxylase: Coq7.
2-Polyprenyl-3-methyl-5-hydroxy-6-methoxy-1,4-benzoquinone <=> Ubiquinone. 2-Polyprenyl-3-methyl-5-hydroxy-6-methoxy-1,4-benzoquinone + S-Adenosyl-L-methionine <=> Ubiquinone + S-Adenosyl-L-homocysteine (R08781, EC 2.1.1.64). Catalysed by polyprenyldihydroxybenzoate methyltransferase / 3-demethylubiquinol 3-O-methyltransferase: 114359903, 114359904.
2-Polyprenyl-3-methyl-6-methoxy-1,4-benzoquinone <=> 2-Polyprenyl-3-methyl-5-hydroxy-6-methoxy-1,4-benzoquinone. 2-Polyprenyl-3-methyl-6-methoxy-1,4-benzoquinone + NADH + Oxygen <=> 2-Polyprenyl-3-methyl-5-hydroxy-6-methoxy-1,4-benzoquinone + NAD+ + H2O (R13408, EC 1.14.13.253). Catalysed by 3-demethoxyubiquinone 3-hydroxylase (NADH): Coq7.
D-Fructose 6-phosphate <=> D-Fructose 1,6-bisphosphate. ATP + D-Fructose 6-phosphate <=> ADP + D-Fructose 1,6-bisphosphate (R00756, EC 2.7.1.11). Catalysed by 6-phosphofructokinase 1: Pfk (114349765).
D-Fructose 1,6-bisphosphate <=> Glycerone phosphate + D-Glyceraldehyde 3-phosphate (R01068, EC 4.1.2.13). Catalysed by fructose-bisphosphate aldolase, class I: 114358611, 114366092, 114366093.
D-Glyceraldehyde 3-phosphate <=> Glycerone phosphate (R01015, EC 5.3.1.1). Catalysed by triosephosphate isomerase (TIM): Tpi (114360353).
D-Glyceraldehyde 3-phosphate <=> 3-Phospho-D-glyceroyl phosphate. D-Glyceraldehyde 3-phosphate + Orthophosphate + NAD+ <=> 3-Phospho-D-glyceroyl phosphate + NADH + H+ (R01061, EC 1.2.1.12). Catalysed by glyceraldehyde 3-phosphate dehydrogenase (phosphorylating): 114354027.
D-Glyceraldehyde 3-phosphate + D-Fructose 6-phosphate <=> D-Erythrose 4-phosphate + D-Xylulose 5-phosphate. D-Fructose 6-phosphate + D-Glyceraldehyde 3-phosphate <=> D-Erythrose 4-phosphate + D-Xylulose 5-phosphate (R01067, EC 2.2.1.1). Catalysed by transketolase: 114355941.
D-Glyceraldehyde 3-phosphate + Sedoheptulose 7-phosphate <=> D-Xylulose 5-phosphate + D-Ribose 5-phosphate. Sedoheptulose 7-phosphate + D-Glyceraldehyde 3-phosphate <=> D-Ribose 5-phosphate + D-Xylulose 5-phosphate (R01641, EC 2.2.1.1). Catalysed by transketolase: 114355941.
D-Ribose 5-phosphate <=> 5-Phospho-alpha-D-ribose 1-diphosphate. ATP + D-Ribose 5-phosphate <=> AMP + 5-Phospho-alpha-D-ribose 1-diphosphate (R01049, EC 2.7.6.1). Catalysed by ribose-phosphate pyrophosphokinase: 114354141, Prps (114359474).
D-Ribose 5-phosphate <=> D-Ribulose 5-phosphate (R01056, EC 5.3.1.6). Catalysed by ribose 5-phosphate isomerase A: Rpi (114352083).
D-Glyceraldehyde 3-phosphate + Sedoheptulose 7-phosphate <=> D-Erythrose 4-phosphate + D-Fructose 6-phosphate. Sedoheptulose 7-phosphate + D-Glyceraldehyde 3-phosphate <=> D-Erythrose 4-phosphate + D-Fructose 6-phosphate (R08575, EC 2.2.1.2). Catalysed by transaldolase: Taldo (114366223).
D-Fructose 6-phosphate <=> D-Fructose 1,6-bisphosphate. D-Fructose 1,6-bisphosphate + H2O <=> D-Fructose 6-phosphate + Orthophosphate (R00762, EC 3.1.3.11). Catalysed by fructose-1,6-bisphosphatase I: fbp (114356470).
L-2-Aminoadipate <=> 2-Oxoadipate. L-2-Aminoadipate + 2-Oxoglutarate <=> 2-Oxoadipate + L-Glutamate (R01939, EC 2.6.1.39). Catalysed by kynurenine/2-aminoadipate aminotransferase: 114366198.
2-Oxoadipate <=> Glutaryl-CoA. 2-Oxoadipate + CoA + NAD+ <=> Glutaryl-CoA + CO2 + NADH + H+ (R01933, EC 1.2.1.-). Catalysed by dihydrolipoyl dehydrogenase: DLDH; 2-oxoglutarate dehydrogenase E2 component (dihydrolipoamide succinyltransferase): 114353014, 114364495, 114364508; 2-oxoadipate dehydrogenase E1 component: 114358440.
Glutaryl-CoA <=> Crotonoyl-CoA. Glutaryl-CoA + Electron-transferring flavoprotein <=> Crotonoyl-CoA + Reduced electron-transferring flavoprotein + CO2 (R02488, EC 1.3.8.6). Catalysed by glutaryl-CoA dehydrogenase: 114360719.
L-2-Aminoadipate 6-semialdehyde <=> N6-(L-1,3-Dicarboxypropyl)-L-lysine. N6-(L-1,3-Dicarboxypropyl)-L-lysine + NAD+ + H2O <=> L-Glutamate + L-2-Aminoadipate 6-semialdehyde + NADH + H+ (R02313, EC 1.5.1.9). Catalysed by alpha-aminoadipic semialdehyde synthase: LKRSDH (114354176).
N6-(L-1,3-Dicarboxypropyl)-L-lysine <=> L-Lysine. N6-(L-1,3-Dicarboxypropyl)-L-lysine + NADP+ + H2O <=> L-Lysine + 2-Oxoglutarate + NADPH + H+ (R00716, EC 1.5.1.8). Catalysed by alpha-aminoadipic semialdehyde synthase: LKRSDH.
L-2-Aminoadipate <=> L-2-Aminoadipate 6-semialdehyde. L-2-Aminoadipate 6-semialdehyde + NAD+ + H2O <=> L-2-Aminoadipate + NADH + H+ (R03102, EC 1.2.1.31). Catalysed by aldehyde dehydrogenase family 7 member A1: Aldh7A1.
L-2-Aminoadipate <=> L-2-Aminoadipate 6-semialdehyde. L-2-Aminoadipate 6-semialdehyde + NADP+ + H2O <=> L-2-Aminoadipate + NADPH + H+ (R03103, EC 1.2.1.31). Catalysed by aldehyde dehydrogenase family 7 member A1: Aldh7A1.
Cephalosporin C <=> (7R)-7-(5-Carboxy-5-oxopentanoyl)aminocephalosporinate. Cephalosporin C + H2O + Oxygen <=> (7R)-7-(5-Carboxy-5-oxopentanoyl)aminocephalosporinate + Ammonia + Hydrogen peroxide (R07400, EC 1.4.3.3). Catalysed by D-amino-acid oxidase: Daao2 (114363797).
S-Adenosyl-L-methionine <=> S-Adenosylmethioninamine. S-Adenosyl-L-methionine + H+ <=> S-Adenosylmethioninamine + CO2 (R00178, EC 4.1.1.50). Catalysed by S-adenosylmethionine decarboxylase: SamDC (114357791).
L-Arginine <=> Urea + L-Ornithine. L-Arginine + H2O <=> L-Ornithine + Urea (R00551, EC 3.5.3.1). Catalysed by arginase: arg (114355625).
L-Arginine <=> L-Citrulline. 2 L-Arginine + 4 Oxygen + 3 NADPH + 3 H+ <=> 2 Nitric oxide + 2 L-Citrulline + 3 NADP+ + 4 H2O (R00557, EC 1.14.13.39). Catalysed by nitric-oxide synthase, brain: Nos (114365595), NOS1 (114365602).
Isocitrate <=> 2-Oxoglutarate. Isocitrate + NAD+ <=> 2-Oxoglutarate + CO2 + NADH + H+ (R00709, EC 1.1.1.41). Catalysed by isocitrate dehydrogenase (NAD+): Idh3a (114349779), Idh3g (114353868), Idh3b (114356116).
Isocitrate <=> Oxalosuccinate. Isocitrate + NADP+ <=> Oxalosuccinate + NADPH + H+ (R01899, EC 1.1.1.42). Catalysed by isocitrate dehydrogenase: 114363520, Idh (114364351).
Oxalosuccinate <=> 2-Oxoglutarate. Oxalosuccinate <=> 2-Oxoglutarate + CO2 (R00268, EC 1.1.1.42). Catalysed by isocitrate dehydrogenase: 114363520, Idh.
(S)-Malate <=> Fumarate. (S)-Malate <=> Fumarate + H2O (R01082, EC 4.2.1.2). Catalysed by fumarate hydratase, class II: 114362507.
D-Glucose 1-phosphate <=> alpha-D-Glucose 6-phosphate (R00959, EC 5.4.2.2). Catalysed by phosphoglucomutase: Pgm1 (114360473); phosphoglucomutase / phosphopentomutase: 114354594.
alpha-D-Glucose 6-phosphate <=> beta-D-Glucose 6-phosphate (R02739, EC 5.1.3.15, 5.3.1.9). Catalysed by glucose-6-phosphate 1-epimerase: 114352245, 114359583; glucose-6-phosphate isomerase: Pgi (114356775).
beta-D-Glucose 6-phosphate <=> D-Glucono-1,5-lactone 6-phosphate. beta-D-Glucose 6-phosphate + NADP+ <=> D-Glucono-1,5-lactone 6-phosphate + NADPH + H+ (R02736, EC 1.1.1.363, 1.1.1.49). Catalysed by glucose-6-phosphate 1-dehydrogenase: Zw (114365782).
D-Glucono-1,5-lactone 6-phosphate <=> 6-Phospho-D-gluconate. D-Glucono-1,5-lactone 6-phosphate + H2O <=> 6-Phospho-D-gluconate (R02035, EC 3.1.1.31). Catalysed by 6-phosphogluconolactonase: 6pgl (114350472).
6-Phospho-D-gluconate <=> D-Ribulose 5-phosphate. 6-Phospho-D-gluconate + NADP+ <=> D-Ribulose 5-phosphate + CO2 + NADPH + H+ (R01528, EC 1.1.1.44). Catalysed by 6-phosphogluconate dehydrogenase: Pgd (114354090).
6-Phospho-D-gluconate <=> D-Ribulose 5-phosphate. 6-Phospho-D-gluconate + NAD+ <=> D-Ribulose 5-phosphate + CO2 + NADH + H+ (R10221, EC 1.1.1.343). Catalysed by 6-phosphogluconate dehydrogenase: Pgd.
beta-D-Glucose 6-phosphate <=> D-Glucono-1,5-lactone 6-phosphate. beta-D-Glucose 6-phosphate + NAD+ <=> D-Glucono-1,5-lactone 6-phosphate + NADH + H+ (R10907, EC 1.1.1.363). Catalysed by glucose-6-phosphate 1-dehydrogenase: Zw.
alpha-D-Glucose 6-phosphate <=> beta-D-Fructose 6-phosphate (R02740, EC 5.3.1.9). Catalysed by glucose-6-phosphate isomerase: Pgi.
alpha-D-Glucose 6-phosphate <=> D-Fructose 6-phosphate (R13199, EC 5.3.1.9). Catalysed by glucose-6-phosphate isomerase: Pgi.
D-Glucose 1-phosphate <=> D-Glucose 6-phosphate (R08639, EC 5.4.2.2). Catalysed by phosphoglucomutase: Pgm1.
D-Glucose 6-phosphate <=> D-Glucose. ATP + D-Glucose <=> ADP + D-Glucose 6-phosphate (R00299, EC 2.7.1.1). Catalysed by hexokinase: Hex-A (114357200), 114365904.
D-Glucose <=> D-Glucono-1,5-lactone. D-Glucose + Quinone <=> D-Glucono-1,5-lactone + Hydroquinone (R00305, EC 1.1.5.9). Catalysed by glucose 1-dehydrogenase (FAD, quinone): Gld (114350862), 114350923, 114352124.
D-Glucono-1,5-lactone <=> D-Gluconic acid. D-Glucono-1,5-lactone + H2O <=> D-Gluconic acid (R01519, EC 3.1.1.17). Catalysed by gluconolactonase: 114356474, 114359386, 114363737.
D-Glucose 6-phosphate <=> D-Glucose. D-Glucose 6-phosphate + H2O <=> D-Glucose + Orthophosphate (R00303, EC 3.1.3.9). Catalysed by glucose-6-phosphatase: G6P (114362740).
D-Glucose 6-phosphate <=> D-Fructose 6-phosphate (R00771, EC 5.3.1.9). Catalysed by glucose-6-phosphate isomerase: Pgi.
D-Glucose 6-phosphate <=> 1D-myo-Inositol 3-phosphate (R07324, EC 5.5.1.4). Catalysed by myo-inositol-1-phosphate synthase: Inos (114366257).
1D-myo-Inositol 3-phosphate <=> myo-Inositol. 1D-myo-Inositol 3-phosphate + H2O <=> myo-Inositol + Orthophosphate (R01187, EC 3.1.3.25). Catalysed by myo-inositol-1(or 4)-monophosphatase: 114356487.
Starch <=> D-Glucose 1-phosphate. Starch + Orthophosphate <=> Amylose + D-Glucose 1-phosphate (R02111, EC 2.4.1.1). Catalysed by glycogen phosphorylase: Glyp (114364267); glycogen debranching enzyme: 114353523.
Starch <=> Maltose + Dextrin. Starch <=> Dextrin + Maltose (R02112, EC 3.2.1.1). Catalysed by alpha-amylase: 114362872, 114365277, Amy (114365284), 114365289.
Maltodextrin <=> Maltose. Maltodextrin + H2O <=> Maltose (R11262, EC 3.2.1.1). Catalysed by alpha-amylase: 114362872, 114365277, Amy, 114365289.
alpha,alpha-Trehalose <=> D-Glucose. alpha,alpha-Trehalose + H2O <=> 2 D-Glucose (R00010, EC 3.2.1.28). Catalysed by alpha,alpha-trehalase: Treh-2 (114353047).
Succinate <=> Succinyl-CoA. GTP + Succinate + CoA <=> GDP + Orthophosphate + Succinyl-CoA (R00432, EC 6.2.1.4). Catalysed by succinyl-CoA synthetase alpha subunit: 114349974; succinyl-CoA synthetase beta subunit: ScsbetaG (114355698), ScsbetaA (114358768).
Succinate <=> Succinyl-CoA. ITP + Succinate + CoA <=> IDP + Orthophosphate + Succinyl-CoA (R00727, EC 6.2.1.4). Catalysed by succinyl-CoA synthetase alpha subunit: 114349974; succinyl-CoA synthetase beta subunit: ScsbetaG, ScsbetaA.
Succinate <=> Fumarate. Quinone + Succinate <=> Hydroquinone + Fumarate (R02164, EC 1.3.5.1). Catalysed by succinate dehydrogenase (ubiquinone) flavoprotein subunit: 114351812, SdhA (114352556); succinate dehydrogenase (ubiquinone) iron-sulfur subunit: 114355182, 114366317; succinate dehydrogenase (ubiquinone) cytochrome b560 subunit: 114351817, 114366746; succinate dehydrogenase (ubiquinone) membrane anchor subunit: SdhD (114366277).
L-Threonine <=> Glycine. L-Threonine <=> Glycine + Acetaldehyde (R00751, EC 4.1.2.48). Catalysed by threonine aldolase: 114353815, 114356070.
L-Threonine <=> 2-Oxobutanoate. L-Threonine <=> 2-Oxobutanoate + Ammonia (R00996, EC 4.3.1.19). Catalysed by threonine dehydratase: 114364520, 114364522, 114364523, 114364526, 114364549, 114364559.
Fe-coproporphyrin III <=> Coproporphyrin III. Fe-coproporphyrin III + 2 H+ <=> Coproporphyrin III + Fe2+ (R11329, EC 4.99.1.9). Catalysed by protoporphyrin/coproporphyrin ferrochelatase: FeCH.
Aminofructose 6-phosphate <=> Iminoerythrose 4-phosphate. Aminofructose 6-phosphate + D-Ribose 5-phosphate <=> Iminoerythrose 4-phosphate + Sedoheptulose 7-phosphate (R06590, EC 2.2.1.1). Catalysed by transketolase: 114355941.
AMP <=> ADP. ATP + AMP <=> 2 ADP (R00127, EC 2.7.4.3). Catalysed by adenylate kinase: 114352444, 114354180, Ak1 (114363270), Ak2 (114363706), 114363709, 114366424; adenylate kinase: Ak6 (114359593).
AMP <=> IMP. AMP + H2O <=> IMP + Ammonia (R00181, EC 3.5.4.6). Catalysed by AMP deaminase: 114355155, 114355157.
IMP <=> 1-(5'-Phosphoribosyl)-5-formamido-4-imidazolecarboxamide. IMP + H2O <=> 1-(5'-Phosphoribosyl)-5-formamido-4-imidazolecarboxamide (R01127, EC 3.5.4.10). Catalysed by phosphoribosylaminoimidazolecarboxamide formyltransferase / IMP cyclohydrolase: 114364233.
IMP <=> Xanthosine 5'-phosphate. IMP + NAD+ + H2O <=> Xanthosine 5'-phosphate + NADH + H+ (R01130, EC 1.1.1.205). Catalysed by IMP dehydrogenase: ras (114354824).
Xanthosine 5'-phosphate <=> Xanthosine. Xanthosine 5'-phosphate + H2O <=> Xanthosine + Orthophosphate (R02719, EC 3.1.3.5). Catalysed by 5'-nucleotidase: Nt5b (114354664), 114361637.
Xanthosine <=> Xanthine. Xanthosine + Orthophosphate <=> Xanthine + alpha-D-Ribose 1-phosphate (R02297, EC 2.4.2.1). Catalysed by purine-nucleoside phosphorylase: 114359861.
AMP <=> ADP. Nucleoside triphosphate + AMP <=> NDP + ADP (R00333, EC 2.7.4.10). Catalysed by nucleoside-triphosphate--adenylate kinase: 114350733.
L-Asparagine <=> L-Aspartate. L-Asparagine + H2O <=> L-Aspartate + Ammonia (R00485, EC 3.5.1.1). Catalysed by L-asparaginase / beta-aspartyl-peptidase: 114365617.
Sulfate <=> Adenylyl sulfate. ATP + Sulfate <=> Diphosphate + Adenylyl sulfate (R00529, EC 2.7.7.4). Catalysed by 3'-phosphoadenosine 5'-phosphosulfate synthase: Papss (114351774).
L-Asparagine <=> L-Aspartate. ATP + L-Aspartate + L-Glutamine + H2O <=> AMP + Diphosphate + L-Asparagine + L-Glutamate (R00578, EC 6.3.5.4). Catalysed by asparagine synthase (glutamine-hydrolysing): AsnS (114350169).
N-Acetylornithine <=> L-Ornithine. N-Acetylornithine + H2O <=> Acetate + L-Ornithine (R00669, EC 3.5.1.14). Catalysed by aminoacylase: 114354272, 114358927, 114359563, 114364278.
(S)-Lactate <=> Pyruvate. (S)-Lactate + NAD+ <=> Pyruvate + NADH + H+ (R00703, EC 1.1.1.27). Catalysed by L-lactate dehydrogenase: Ldh (114352901), 114352903.
Ethanol <=> Acetaldehyde. Ethanol + NADP+ <=> Acetaldehyde + NADPH + H+ (R00746, EC 1.1.1.2). Catalysed by alcohol dehydrogenase (NADP+): 114365854, 114365861.
Ethanol <=> Acetaldehyde. Ethanol + NAD+ <=> Acetaldehyde + NADH + H+ (R00754, EC 1.1.1.1). Catalysed by S-(hydroxymethyl)glutathione dehydrogenase / alcohol dehydrogenase: Fdh (114363630).
5-Phosphoribosylamine <=> 5-Phospho-alpha-D-ribose 1-diphosphate. 5-Phosphoribosylamine + Diphosphate + L-Glutamate <=> L-Glutamine + 5-Phospho-alpha-D-ribose 1-diphosphate + H2O (R01072, EC 2.4.2.14). Catalysed by amidophosphoribosyltransferase: 114350953.
L-Leucine <=> 4-Methyl-2-oxopentanoate. L-Leucine + 2-Oxoglutarate <=> 4-Methyl-2-oxopentanoate + L-Glutamate (R01090, EC 2.6.1.42). Catalysed by branched-chain amino acid aminotransferase: Bcat.
Butanoyl-CoA <=> Crotonoyl-CoA. Butanoyl-CoA + FAD <=> FADH2 + Crotonoyl-CoA (R01175, EC 1.3.3.6, 1.3.8.1, 1.3.8.7). Catalysed by acyl-CoA oxidase: 114349921, 114349922, 114349925, 114349927, 114354411, 114356707, 114356745, Acox3; butyryl-CoA dehydrogenase: Arc42 (114361926); acyl-CoA dehydrogenase: Mcad (114354232); short-chain 2-methylacyl-CoA dehydrogenase: Acade (114359408).
alpha-D-Glucose <=> beta-D-Glucose (R01602, EC 5.1.3.3). Catalysed by aldose 1-epimerase: 114351803, 114365963.
beta-D-Glucose <=> beta-D-Glucose 6-phosphate. ATP + beta-D-Glucose <=> ADP + beta-D-Glucose 6-phosphate (R01600, EC 2.7.1.1). Catalysed by hexokinase: Hex-A, 114365904.
beta-D-Glucose <=> beta-D-Glucose 6-phosphate. beta-D-Glucose + ADP <=> beta-D-Glucose 6-phosphate + AMP (R09086, EC 2.7.1.147). Catalysed by ADP-dependent glucokinase: 114356888.
alpha-D-Glucose <=> alpha-D-Glucose 6-phosphate. ATP + alpha-D-Glucose <=> ADP + alpha-D-Glucose 6-phosphate (R01786, EC 2.7.1.1). Catalysed by hexokinase: Hex-A, 114365904.
(S)-3-Hydroxybutanoyl-CoA <=> Acetoacetyl-CoA. (S)-3-Hydroxybutanoyl-CoA + NAD+ <=> Acetoacetyl-CoA + NADH + H+ (R01975, EC 1.1.1.35). Catalysed by 3-hydroxyacyl-CoA dehydrogenase: 3HCD (114361525), 114361529.
2-Hexaprenyl-3-methyl-5-hydroxy-6-methoxy-1,4-benzoquinone <=> Ubiquinone-6. 2-Hexaprenyl-3-methyl-5-hydroxy-6-methoxy-1,4-benzoquinone + S-Adenosyl-L-methionine <=> Ubiquinone-6 + S-Adenosyl-L-homocysteine (R02175, EC 2.1.1.64). Catalysed by polyprenyldihydroxybenzoate methyltransferase / 3-demethylubiquinol 3-O-methyltransferase: 114359903, 114359904.
Bilirubin <=> Bilirubin beta-diglucuronide. 2 UDP-glucuronate + Bilirubin <=> 2 UDP + Bilirubin beta-diglucuronide (R02389, EC 2.4.1.17). Catalysed by glucuronosyltransferase: UGT42A1 (114350056), UGT44A1 (114350074), 114350091, UGT46A2 (114350341), 114352631, 114352649, 114353020, Ugt2 (114356398), 114357080, 114357096, 114357098, 114357099, 114357101, 114357102, 114357736, 114357739, 114357741, 114358082, 114358169, 114358489, 114358977, 114360715, 114360717, 114363589, 114364052, 114365421, 114365422, 114365436, UGT47A1 (114365860), 114366667, 114366669.
Bilirubin beta-diglucuronide <=> D-Urobilinogen. Bilirubin beta-diglucuronide + 2 H2O + 3 Reduced acceptor <=> D-Urobilinogen + 2 D-Glucuronate + 3 Acceptor (R04979, EC 3.2.1.31). Catalysed by beta-glucuronidase: 114356996.
Bilirubin <=> Biliverdin. Bilirubin + NAD+ <=> Biliverdin + NADH + H+ (R02391, EC 1.3.1.24). Catalysed by biliverdin reductase / flavin reductase: 114353154.
Bilirubin <=> Biliverdin. Bilirubin + NADP+ <=> Biliverdin + NADPH + H+ (R02393, EC 1.3.1.24). Catalysed by biliverdin reductase / flavin reductase: 114353154.
Long-chain acyl-CoA <=> Long-chain alcohol. Long-chain acyl-CoA + 2 NADPH + 2 H+ <=> Long-chain alcohol + 2 NADP+ + CoA (R10104, EC 1.2.1.84). Catalysed by alcohol-forming fatty acyl-CoA reductase: 114350785, 114353509, 114353510, 114354012, 114356418, 114356461, 114357990, 114360319, 114360362, 114361734, 114363279, 114363280, 114363777, 114364602, 114365055, 114365934.
(S)-3-Hydroxybutanoyl-CoA <=> Crotonoyl-CoA. (S)-3-Hydroxybutanoyl-CoA <=> Crotonoyl-CoA + H2O (R03026, EC 4.2.1.17). Catalysed by enoyl-CoA hydratase: Echs1 (114362917); enoyl-CoA hydratase / long-chain 3-hydroxyacyl-CoA dehydrogenase: Mtpalpha (114354510).
(S)-2-Methylbutanoyl-CoA <=> 2-Methylbut-2-enoyl-CoA. (S)-2-Methylbutanoyl-CoA + Acceptor <=> 2-Methylbut-2-enoyl-CoA + Reduced acceptor (R03172, EC 1.3.8.1, 1.3.8.5, 1.3.8.7). Catalysed by butyryl-CoA dehydrogenase: Arc42; acyl-CoA dehydrogenase: Mcad; short-chain 2-methylacyl-CoA dehydrogenase: Acade.
Links (S)-2-Methylbutanoyl-CoA and CoA. (S)-2-Methylbutanoyl-CoA + Enzyme N6-(dihydrolipoyl)lysine <=> CoA + [Dihydrolipoyllysine-residue (2-methylpropanoyl)transferase] S-(2-methylbutanoyl)dihydrolipoyllysine (R03174, EC 2.3.1.168). Catalysed by 2-oxoisovalerate dehydrogenase E2 component (dihydrolipoyl transacylase): Dbct (114366475).
(2E,6E)-Farnesol <=> 2-trans,6-trans-Farnesal. (2E,6E)-Farnesol + NADP+ <=> 2-trans,6-trans-Farnesal + NADPH + H+ (R03264, EC 1.1.1.216). Catalysed by NADP+-dependent farnesol dehydrogenase: 114358728, 114358777, 114361407.
5-Phosphoribosylamine <=> 5'-Phosphoribosylglycinamide. ATP + 5-Phosphoribosylamine + Glycine <=> ADP + Orthophosphate + 5'-Phosphoribosylglycinamide (R04144, EC 6.3.4.13). Catalysed by phosphoribosylamine--glycine ligase / phosphoribosylglycinamide formyltransferase / phosphoribosylformylglycinamidine cyclo-ligase: Gart (114351184).
5'-Phosphoribosylglycinamide <=> 5'-Phosphoribosyl-N-formylglycinamide. 10-Formyltetrahydrofolate + 5'-Phosphoribosylglycinamide <=> Tetrahydrofolate + 5'-Phosphoribosyl-N-formylglycinamide (R04325, EC 2.1.2.2). Catalysed by phosphoribosylamine--glycine ligase / phosphoribosylglycinamide formyltransferase / phosphoribosylformylglycinamidine cyclo-ligase: Gart.
5'-Phosphoribosyl-N-formylglycinamide <=> 2-(Formamido)-N1-(5'-phosphoribosyl)acetamidine. ATP + 5'-Phosphoribosyl-N-formylglycinamide + L-Glutamine + H2O <=> ADP + Orthophosphate + 2-(Formamido)-N1-(5'-phosphoribosyl)acetamidine + L-Glutamate (R04463, EC 6.3.5.3). Catalysed by phosphoribosylformylglycinamidine synthase: Pfas (114362892).
2-(Formamido)-N1-(5'-phosphoribosyl)acetamidine <=> Aminoimidazole ribotide. ATP + 2-(Formamido)-N1-(5'-phosphoribosyl)acetamidine <=> ADP + Orthophosphate + Aminoimidazole ribotide (R04208, EC 6.3.3.1). Catalysed by phosphoribosylamine--glycine ligase / phosphoribosylglycinamide formyltransferase / phosphoribosylformylglycinamidine cyclo-ligase: Gart.
1-(5-Phospho-D-ribosyl)-5-amino-4-imidazolecarboxylate <=> Aminoimidazole ribotide. 1-(5-Phospho-D-ribosyl)-5-amino-4-imidazolecarboxylate <=> Aminoimidazole ribotide + CO2 (R04209, EC 4.1.1.21). Catalysed by phosphoribosylaminoimidazole carboxylase / phosphoribosylaminoimidazole-succinocarboxamide synthase: Paics (114350954).
1-(5-Phospho-D-ribosyl)-5-amino-4-imidazolecarboxylate <=> 1-(5'-Phosphoribosyl)-5-amino-4-(N-succinocarboxamide)-imidazole. ATP + 1-(5-Phospho-D-ribosyl)-5-amino-4-imidazolecarboxylate + L-Aspartate <=> ADP + Orthophosphate + 1-(5'-Phosphoribosyl)-5-amino-4-(N-succinocarboxamide)-imidazole (R04591, EC 6.3.2.6). Catalysed by phosphoribosylaminoimidazole carboxylase / phosphoribosylaminoimidazole-succinocarboxamide synthase: Paics.
1-(5'-Phosphoribosyl)-5-amino-4-(N-succinocarboxamide)-imidazole <=> 1-(5'-Phosphoribosyl)-5-amino-4-imidazolecarboxamide. 1-(5'-Phosphoribosyl)-5-amino-4-(N-succinocarboxamide)-imidazole <=> Fumarate + 1-(5'-Phosphoribosyl)-5-amino-4-imidazolecarboxamide (R04559, EC 4.3.2.2). Catalysed by adenylosuccinate lyase: Adsl (114357319).
1-(5'-Phosphoribosyl)-5-amino-4-imidazolecarboxamide <=> 1-(5'-Phosphoribosyl)-5-formamido-4-imidazolecarboxamide. 10-Formyltetrahydrofolate + 1-(5'-Phosphoribosyl)-5-amino-4-imidazolecarboxamide <=> Tetrahydrofolate + 1-(5'-Phosphoribosyl)-5-formamido-4-imidazolecarboxamide (R04560, EC 2.1.2.3). Catalysed by phosphoribosylaminoimidazolecarboxamide formyltransferase / IMP cyclohydrolase: 114364233.
(2S,3S)-3-Hydroxy-2-methylbutanoyl-CoA <=> 2-Methylacetoacetyl-CoA. (2S,3S)-3-Hydroxy-2-methylbutanoyl-CoA + NAD+ <=> 2-Methylacetoacetyl-CoA + NADH + H+ (R04203, EC 1.1.1.178, 1.1.1.35). Catalysed by 3-hydroxyacyl-CoA dehydrogenase: 3HCD, 114361529; 3-hydroxyacyl-CoA dehydrogenase / 3-hydroxy-2-methylbutyryl-CoA dehydrogenase: 114354109, 114357052.
(2S,3S)-3-Hydroxy-2-methylbutanoyl-CoA <=> 2-Methylbut-2-enoyl-CoA. (2S,3S)-3-Hydroxy-2-methylbutanoyl-CoA <=> 2-Methylbut-2-enoyl-CoA + H2O (R04204, EC 4.2.1.17). Catalysed by enoyl-CoA hydratase: Echs1; enoyl-CoA hydratase / long-chain 3-hydroxyacyl-CoA dehydrogenase: Mtpalpha.
1,7-Dimethylxanthine <=> 1,7-Dimethyluric acid. 1,7-Dimethylxanthine + Oxygen + H2O <=> 1,7-Dimethyluric acid + Hydrogen peroxide (R07977, EC 1.17.3.2). Catalysed by xanthine dehydrogenase/oxidase: ry (114354018), Xdh2 (114354019), 114355388, 114355432, 114355434, 114357816, 114357817, 114364650, 114364654, 114364657, 114366400.
alpha-D-Glucose <=> alpha-D-Glucose 6-phosphate. alpha-D-Glucose + ADP <=> alpha-D-Glucose 6-phosphate + AMP (R09085, EC 2.7.1.147). Catalysed by ADP-dependent glucokinase: 114356888.
Very-long-chain (3R)-3-hydroxyacyl-CoA <=> Very-long-chain 3-oxoacyl-CoA. Very-long-chain (3R)-3-hydroxyacyl-CoA + NADP+ <=> Very-long-chain 3-oxoacyl-CoA + NADPH + H+ (R10826, EC 1.1.1.330). Catalysed by 17beta-estradiol 17-dehydrogenase / very-long-chain 3-oxoacyl-CoA reductase: spidey (114353050).
Very-long-chain (3R)-3-hydroxyacyl-CoA <=> Very-long-chain trans-2,3-dehydroacyl-CoA. Very-long-chain (3R)-3-hydroxyacyl-CoA <=> Very-long-chain trans-2,3-dehydroacyl-CoA + H2O (R10827, EC 4.2.1.134). Catalysed by very-long-chain (3R)-3-hydroxyacyl-CoA dehydratase: 114350964, Hacd1 (114354320), Hacd2 (114354624).
Very-long-chain trans-2,3-dehydroacyl-CoA <=> Very-long-chain acyl-CoA. Very-long-chain acyl-CoA + NADP+ <=> Very-long-chain trans-2,3-dehydroacyl-CoA + NADPH + H+ (R10828, EC 1.3.1.93). Catalysed by very-long-chain enoyl-CoA reductase: Sc2 (114349809).
UDP-glucose <=> D-Glucose 1-phosphate. UTP + D-Glucose 1-phosphate <=> Diphosphate + UDP-glucose (R00289, EC 2.7.7.9). Catalysed by UTP--glucose-1-phosphate uridylyltransferase: UGP (114352949).
UDP-glucose <=> Amylose. UDP-glucose + Amylose <=> UDP + Amylose (R00292, EC 2.4.1.11). Catalysed by glycogen synthase: GlyS (114366287).
D-Fructose <=> D-Fructose 6-phosphate. ATP + D-Fructose <=> ADP + D-Fructose 6-phosphate (R00760, EC 2.7.1.1). Catalysed by hexokinase: Hex-A, 114365904.
Sucrose <=> D-Fructose. Sucrose + H2O <=> D-Fructose + D-Glucose (R00801, EC 3.2.1.20, 3.2.1.26). Catalysed by alpha-glucosidase: 114351782, 114351783, 114354275, 114357592, 114357593, 114357594; beta-fructofuranosidase: 114353541.
UDP-glucose <=> alpha,alpha'-Trehalose 6-phosphate. UDP-glucose + alpha-D-Glucose 6-phosphate <=> UDP + alpha,alpha'-Trehalose 6-phosphate (R02737, EC 2.4.1.15). Catalysed by trehalose 6-phosphate synthase/phosphatase: Tps1 (114361273).
alpha,alpha'-Trehalose 6-phosphate <=> alpha,alpha-Trehalose. alpha,alpha'-Trehalose 6-phosphate + H2O <=> alpha,alpha-Trehalose + Orthophosphate (R02778, EC 3.1.3.12). Catalysed by trehalose 6-phosphate synthase/phosphatase: Tps1.
(S)-3-Methyl-2-oxopentanoic acid + Enzyme N6-(lipoyl)lysine <=> [Dihydrolipoyllysine-residue (2-methylpropanoyl)transferase] S-(2-methylbutanoyl)dihydrolipoyllysine + CO2 (R04225, EC 1.2.4.4). Catalysed by 2-oxoisovalerate dehydrogenase E1 component subunit alpha: BckdhA (114363745); 2-oxoisovalerate dehydrogenase E1 component subunit beta: BckdhB (114354951).
Enzyme N6-(dihydrolipoyl)lysine + NAD+ <=> Enzyme N6-(lipoyl)lysine + NADH + H+ (R07618, EC 1.8.1.4). Catalysed by dihydrolipoyl dehydrogenase: DLDH.

## Other genes on the map
114350909: putative inositol monophosphatase 3 [K15759; EC 3.1.3.7]

## Modules complete in this genome
C10-C20 isoprenoid biosynthesis, non-plant eukaryotes (M00367)
C5 isoprenoid biosynthesis, mevalonate pathway (M00095)
